Glycine, serine, alanine, and threonine metabolism in Escherichia coli 5 0588
Subsystem of AGORA2 Escherichia coli 5 0588, a genome-scale metabolic model of Escherichia coli 5 0588, version 2.01. It holds 21 reactions and 38 genes.

reaction | equation | compartment | EC | gene rule | PMID
aspartate kinase, irreversible | L-aspartate + ATP => 4-Phospho-L-aspartate + ADP | cytosol | - | 869671.4.3428.peg or 869671.4.3510.peg or 869671.4.3945.peg | -
aspartate-semialdehyde dehydrogenase | L-Aspartate 4-semialdehyde + NADP+ + phosphate <=> 4-Phospho-L-aspartate + H+ + NADPH | cytosol | 1.2.1.11 | 869671.4.1727_2.peg or 869671.4.2885_2.peg | -
choline dehydrogenase | Choline + NAD+ => betaine aldehyde + H+ + NADH | cytosol | 1.1.1.-, 1.1.1.1 | EC50588_RS03245 or (EC50588_RS19215 or WP_000645194.1 or EC50588_RS03150 or WP_032347862.1 or EC50588_RS26910 or EC50588_RS00435 or EC50588_RS08825) | -
betaine-aldehyde dehydrogenase | betaine aldehyde + H2O + NAD+ => glycine betaine + 2 H+ + NADH | cytosol | 1.2.1.8 | EC50588_RS03240 | -
betaine-aldehyde dehydrogenase | betaine aldehyde + H2O + NADP+ => glycine betaine + 2 H+ + NADPH | cytosol | 1.2.1.8 | EC50588_RS03240 | -
homoserine dehydrogenase (NADH) | L-homoserine + NAD+ <=> L-Aspartate 4-semialdehyde + H+ + NADH | cytosol | 1.1.1.3 | 869671.4.3428_1.peg or 869671.4.3945_1.peg | -
homoserine dehydrogenase (NADPH) | L-homoserine + NADP+ <=> L-Aspartate 4-semialdehyde + H+ + NADPH | cytosol | 1.1.1.3 | 869671.4.3428.peg or 869671.4.3945.peg | -
homoserine kinase | ATP + L-homoserine => ADP + H+ + O-phosphonato-L-homoserine(2-) | cytosol | 2.7.1.39 | 869671.4.3946_6.peg | -
Threonine Synthase | H2O + O-phosphonato-L-homoserine(2-) => phosphate + L-threonine | cytosol | 4.2.3.1 | 869671.4.3947.peg | -
Threonine aldolase | L-threonine => Acetaldehyde + Glycine | cytosol | - | 869671.4.473.peg | -
glycine-cleavage complex | Glycine + H+ + Lipoylprotein => S-Aminomethyldihydrolipoylprotein + CO2 | cytosol | 1.4.4.2 | EC50588_RS12225 | -
glycine cleavage complex | S-Aminomethyldihydrolipoylprotein + 5,6,7,8-Tetrahydrofolate => Dihydrolipolprotein + 5,10-Methylenetetrahydrofolate + Ammonium | cytosol | 2.1.2.10 | (EC50588_RS12220 and EC50588_RS12215) or (WP_000173474.1 or EC50588_RS14055 or WP_001028614.1) | -
glycine-cleavage complex | Dihydrolipolprotein + NAD+ => H+ + Lipoylprotein + NADH | cytosol | 1.8.1.4 | EC50588_RS04110 or (EC50588_RS12220 and EC50588_RS12225) or (EC50588_RS12220 and unknown genes | -
Glycine Hydroxymethyltransferase, Reversible | L-serine + 5,6,7,8-Tetrahydrofolate <=> Glycine + H2O + 5,10-Methylenetetrahydrofolate | cytosol | 2.1.2.1 | 869671.4.2010.peg | -
glycine C-acetyltransferase | Acetyl-CoA + Glycine <=> L-2-amino-3-oxobutanoic acid + CoA | cytosol | 2.3.1.29 | 869671.4.2450_5.peg or 869671.4.3101_4.peg | -
L-threonine dehydrogenase | NAD+ + L-threonine => L-2-amino-3-oxobutanoic acid + H+ + NADH | cytosol | 1.1.1.103 | 869671.4.3100.peg | -
L-Threonine Deaminase | L-threonine => 2-Oxobutanoate + Ammonium | cytosol | 4.3.1.19 | 869671.4.2510_2.peg or 869671.4.3258_3.peg | -
O-carbamoyl-L-serine ammonia-lyase (decarboxylating; pyruvate-forming) | H2O + H+ + O-Carbamoyl-L-serine <=> CO2 + 2 Ammonium + Pyruvate | cytosol | - | WP_000624316.1 or WP_000626410.1 | -
Phosphoserine Transaminase | 3-phosphonatooxypyruvate(3-) + L-glutamate => 2-Oxoglutarate + O-Phospho-L-serine | cytosol | 2.6.1.52 | 869671.4.434_2.peg | -
Phosphoserine Phosphatase (L-Serine) | H2O + O-Phospho-L-serine => phosphate + L-serine | cytosol | 3.1.3.3 | 869671.4.3928_4.peg | -
d_Serine deaminase | D-serine => Ammonium + Pyruvate | cytosol | 4.3.1.18 | EC50588_RS14675 or WP_000426426.1 | -

Genes: 869671.4.1727_2.peg, 869671.4.2885_2.peg, 869671.4.3428.peg, 869671.4.3510.peg, 869671.4.3945.peg, EC50588_RS03240, EC50588_RS03245, EC50588_RS19215, WP_000645194.1, EC50588_RS03150, WP_032347862.1, EC50588_RS26910, EC50588_RS00435, EC50588_RS08825, EC50588_RS12225, EC50588_RS12220, EC50588_RS12215, WP_000173474.1, EC50588_RS14055, WP_001028614.1, EC50588_RS04110, 869671.4.2010.peg, 869671.4.2450_5.peg, 869671.4.3101_4.peg, 869671.4.3428_1.peg, 869671.4.3945_1.peg, 869671.4.3946_6.peg, WP_000624316.1, WP_000626410.1, 869671.4.434_2.peg, 869671.4.3928_4.peg, EC50588_RS14675, WP_000426426.1, 869671.4.473.peg, 869671.4.3100.peg, 869671.4.2510_2.peg, 869671.4.3258_3.peg, 869671.4.3947.peg